AGORA2 Stenotrophomonas maltophilia RR 10: Starch and sucrose metabolism
Organism: Stenotrophomonas maltophilia RR 10
11 reactions and 15 genes.

1. 1,4-beta-D-Glucan glucohydrolase, EC 3.2.1.21
   cellobiose + H2O => 2 D-glucose  (cytosol)
   Genes: STMAL_RS22700 or WP_019336359.1 or STMAL_RS0100790 or STMAL_RS0111420

2. beta-glucosidase (methyl-alpha-D-glucoside), EC 3.2.1.21
   H2O + alpha-Methyl-D-glucoside <=> D-glucose + methanol  (cytosol)
   Genes: STMAL_RS22700 or STMAL_RS0100790 or STMAL_RS0111420 or WP_019336359.1

3. beta-glucosidase, EC 3.2.1.21
   H2O + beta-Methylglucoside <=> D-glucose + methanol  (cytosol)
   Genes: WP_019336359.1 or STMAL_RS0100790 or STMAL_RS0111420 or STMAL_RS22700

4. Sucrose:sucrose 1F-beta-D-fructosyltransferase
   2 Sucrose <=> 1F-beta-D-Fructosylsucrose + D-glucose  (cytosol)
   Genes: STMAL_RS0113840 or WP_019338032.1

5. beta-fructofuranosidase, EC 3.2.1.26
   H2O + Sucrose 6-phosphate => D-Fructose + D-Glucose 6-phosphate  (cytosol)
   Genes: WP_019337706.1

6. alpha,alpha-trehalose-phosphate synthase (UDP-forming), EC 2.4.1.15
   D-Glucose 6-phosphate + UDPglucose => H+ + alpha,alpha-Trehalose 6-phosphate + UDP  (cytosol)
   Genes: STMAL_RS0119975

7. trehalose-phosphatase, EC 3.1.3.12
   H2O + alpha,alpha-Trehalose 6-phosphate => phosphate + Trehalose  (cytosol)
   Genes: STMAL_RS0119965

8. Alpha, Alpha-Trehalase, EC 3.2.1.28
   H2O + Trehalose => 2 D-glucose  (cytosol)

9. 3 phospho D glyceroyl phosphate alpha D glucose 1 phosphate 6 phosphotransferase
   3-Phospho-D-glyceroyl phosphate + D-Glucose 1-phosphate <=> 3-Phospho-D-glycerate + Alpha-D-Glucose 1,6-bisphosphate  (cytosol)
   Genes: WP_019338784.1 or STMAL_RS0120460

10. Alpha-Glucosidase, EC 3.2.1.20
   H2O + Maltose => 2 D-glucose  (cytosol)
   Genes: (WP_019337087.1 or STMAL_RS0106880 or WP_029550717.1) or STMAL_RS0106890

11. maltose-6-phosphate hydrolase, EC 3.2.1.122
   H2O + Maltose 6-phosphate => D-Glucose 6-phosphate + D-glucose  (cytosol)